One subsystem of CG (cumbof/muODE), a genome-scale metabolic model of an organism or community that the file does not name: 7 reactions and 4 genes.

1. pyruvate:pyruvate acetaldehydetransferase (decarboxylating), EC 2.2.1.6
   H+ + 2 Pyruvate => CO2 + ALCTT  (cytosol)
   Genes: CP102272_1_4181 or CP102272_1_4575 or CP102272_1_4805 or CP102272_1_4824

2. 2-Acetolactate pyruvate-lyase (carboxylating), EC 2.2.1.6
   ALCTT + TPP <=> Pyruvate + 2-Hydroxyethyl-ThPP  (cytosol)
   Genes: CP102272_1_4181 or CP102272_1_4575 or CP102272_1_4805 or CP102272_1_4824

3. pyruvate:thiamin diphosphate acetaldehydetransferase (decarboxylating), EC 2.2.1.6
   H+ + Pyruvate + TPP => CO2 + 2-Hydroxyethyl-ThPP  (cytosol)
   Genes: CP102272_1_4181 or CP102272_1_4575 or CP102272_1_4805 or CP102272_1_4824

4. (S)-2-Aceto-2-hydroxybutanoate pyruvate-lyase (carboxylating), EC 2.2.1.6
   2-Hydroxyethyl-ThPP + 2-Oxobutyrate <=> TPP + 2-Aceto-2-hydroxybutanoate  (cytosol)
   Genes: CP102272_1_4181 or CP102272_1_4575 or CP102272_1_4805 or CP102272_1_4824

5. (S)-2-Acetolactate pyruvate-lyase (carboxylating), EC 2.2.1.6
   TPP + (2S)-2-hydroxy-2-methyl-3-oxobutanoate <=> Pyruvate + 2-Hydroxyethyl-ThPP  (cytosol)
   Genes: CP102272_1_4181 or CP102272_1_4575 or CP102272_1_4805 or CP102272_1_4824

6. pyruvate:2-oxobutanoate acetaldehydetransferase (decarboxylating), EC 2.2.1.6
   H+ + Pyruvate + 2-Oxobutyrate => CO2 + 2-Aceto-2-hydroxybutanoate  (cytosol)
   Genes: CP102272_1_4181 or CP102272_1_4575 or CP102272_1_4805 or CP102272_1_4824

7. pyruvate:pyruvate acetaldehydetransferase (decarboxylating), EC 2.2.1.6
   H+ + 2 Pyruvate => CO2 + (2S)-2-hydroxy-2-methyl-3-oxobutanoate  (cytosol)
   Genes: CP102272_1_4181 or CP102272_1_4575 or CP102272_1_4805 or CP102272_1_4824

Subsystem: pyruvate fermentation to (S)-acetoin